One subsystem of EMBL GEMs Fructobacillus pseudoficulneus DSM 15468, a genome-scale metabolic model of Fructobacillus pseudoficulneus DSM 15468: 64 reactions and 29 genes.
The model file names no subsystems; reactions are grouped by the subsystem or pathway that their identifiers have in BiGG, VMH, KEGG or MetaCyc, so a group may be only a fragment of its pathway.

- 2',3'-Cyclic UMP + H2O -> 3'-UMP + H+ in the periplasm. 2',3'-cyclic-nucleotide phosphodiesterase (UMP) (periplasm) (EC 3.1.4.16), encoded by WP_074717660.1.
- 3'-UMP + H2O -> Phosphate + Uridine in the periplasm. 3'-nucleotidase (UMP) (periplasm) (EC 3.1.3.6), encoded by WP_074717660.1.
- 2',3'-Cyclic CMP + H2O -> 3'-cmp + H+ in the periplasm. 2',3'-cyclic-nucleotide phosphodiesterase (CMP) (periplasm) (EC 3.1.4.16), encoded by WP_074717660.1.
- 3'-cmp + H2O -> Cytidine + Phosphate in the periplasm. 3'-nucleotidase (CMP) (periplasm) (EC 3.1.3.6), encoded by WP_074717660.1.
- 2',3'-Cyclic AMP + H2O -> 3'-AMP + H+ in the periplasm. 2',3'-cyclic-nucleotide phosphodiesterase (AMP) (periplasm) (EC 3.1.4.16), encoded by WP_074717660.1.
- 3'-AMP + H2O -> Adenosine + Phosphate in the periplasm. 3'-nucleotidase (AMP) (periplasm) (EC 3.1.3.6), encoded by WP_074717660.1.
- 2',3'-Cyclic GMP + H2O -> 3'-GMP + H+ in the periplasm. 2',3'-cyclic-nucleotide phosphodiesterase (GMP) (periplasm) (EC 3.1.4.16), encoded by WP_074717660.1.
- 3'-GMP + H2O -> Guanosine + Phosphate in the periplasm. 3'-nucleotidase (GMP) (periplasm) (EC 3.1.3.6), encoded by WP_074717660.1.
- AMP + ATP <-> 2 ADP in the cytosol. Adenylate kinase (EC 2.7.4.3), encoded by WP_059377875.1.
- AMP + GTP <-> ADP + GDP in the cytosol. Adentylate kinase (GTP) (EC 2.7.4.4), encoded by WP_059377875.1.
- AMP + ITP <-> ADP + IDP in the cytosol. Adentylate kinase (ITP), encoded by WP_059377875.1.
- Cytosine + H+ + H2O -> Ammonium + Uracil in the cytosol. Cytosine deaminase (EC 3.5.4.1), encoded by WP_059379024.1.
- 5-Phospho-alpha-D-ribose 1-diphosphate + Uracil -> Diphosphate + UMP in the cytosol. Uracil phosphoribosyltransferase (EC 2.4.2.9), encoded by WP_059377032.1 or WP_059377249.1.
- H2O + UMP -> Phosphate + Uridine in the cytosol. 5'-nucleotidase (UMP) (EC 3.1.3.5), encoded by WP_059375090.1 or WP_059375440.1.
- ATP + Uridine -> ADP + H+ + UMP in the cytosol. Uridine kinase  ATPUridine (EC 2.7.1.48), encoded by WP_059376216.1.
- ATP + UMP <-> ADP + UDP in the cytosol. UMP kinase (EC 2.7.4.4), encoded by WP_059375317.1 or WP_059376777.1.
- GTP + Uridine -> GDP + H+ + UMP in the cytosol. Uridine kinase (GTP:Uridine) (EC 2.7.1.48), encoded by WP_059376216.1.
- ATP + CMP <-> ADP + CDP in the cytosol. Cytidylate kinase (CMP) (EC 2.7.4.25), encoded by WP_059376777.1.
- CDP + Reduced thioredoxin -> DCDP + H2O + Oxidized thioredoxin in the cytosol. Ribonucleoside-diphosphate reductase (CDP) (EC 1.17.4.1), encoded by WP_059378464.1 or (WP_059378073.1 and WP_059378077.1).
- ATP + DCMP <-> ADP + DCDP in the cytosol. Cytidylate kinase (dCMP) (EC 2.7.4.25), encoded by WP_059376777.1.
- ATP + DAMP <-> ADP + DADP in the cytosol. Deoxyadenylate kinase (EC 2.7.4.3), encoded by WP_059375191.1 or WP_059377875.1.
- ATP + DGMP <-> ADP + DGDP in the cytosol. Deoxyguanylate kinase (dGMP:ATP) (EC 2.7.4.8), encoded by WP_059378238.1 or WP_059378625.1.
- ATP + DGDP <-> ADP + DGTP in the cytosol. Nucleoside-diphosphate kinase (ATP:dGDP) (EC 2.7.4.6), no gene assigned.
- GTP + H+ + H2O -> Ammonium + XTP in the cytosol. GTP amine hydrolysis (spontaneous), spontaneous (no gene).
- H2O + XTP -> H+ + Diphosphate + Xanthosine 5'-phosphate in the cytosol. Nucleoside triphosphate pyrophosphorylase (xtp) (EC 3.6.1.66), encoded by WP_059377653.1.
- H2O + Xanthosine 5'-phosphate -> Phosphate + Xanthosine in the cytosol. 5'-nucleotidase (XMP) (EC 3.1.3.5), encoded by WP_059375440.1.
- Guanine + 5-Phospho-alpha-D-ribose 1-diphosphate -> GMP + Diphosphate in the cytosol. Guanine phosphoribosyltransferase (EC 2.4.2.8), encoded by WP_059377337.1 or WP_059378547.1.
- ATP + GMP <-> ADP + GDP in the cytosol. Guanylate kinase (GMP:ATP) (EC 2.7.4.8), encoded by WP_059378238.1 or WP_059378625.1.
- GMP + H2O -> Guanosine + Phosphate in the cytosol. 5'-nucleotidase (GMP) (EC 3.1.3.5), encoded by WP_059375440.1.
- ATP + Guanosine -> ADP + GMP + H+ in the cytosol. Guanosine kinase (EC 2.7.1.73), no gene assigned.
- ATP + UDP <-> ADP + UTP in the cytosol. Nucleoside-diphosphate kinase (ATP:UDP) (EC 2.7.4.6), no gene assigned.
- Reduced thioredoxin + UTP -> DUTP + H2O + Oxidized thioredoxin in the cytosol. Ribonucleoside triphosphate reductase  UTP (EC 1.17.4.2), encoded by WP_059376311.1.
- DUTP + H2O -> DUMP + H+ + Diphosphate in the cytosol. DUTP diphosphatase (EC 3.6.1.23), encoded by WP_059378640.1.
- DUMP + H2O -> Deoxyuridine + Phosphate in the cytosol. 5'-nucleotidase (dUMP) (EC 3.1.3.89), encoded by WP_059375090.1.
- ATP + Deoxyuridine -> ADP + DUMP + H+ in the cytosol. Deoxyuridine kinase (ATP:Deoxyuridine) (EC 2.7.1.21), encoded by WP_059378473.1.
- DUMP + 5,10-Methylenetetrahydrofolate -> 7,8-Dihydrofolate + DTMP in the cytosol. Thymidylate synthase (EC 2.1.1.45), encoded by WP_059376400.1.
- ATP + DTMP <-> ADP + DTDP in the cytosol. DTMP kinase (EC 2.7.4.9), encoded by WP_059379032.1.
- ATP + DTDP <-> ADP + DTTP in the cytosol. Nucleoside-diphosphate kinase (ATP:dTDP) (EC 2.7.4.6), no gene assigned.
- DTMP + H2O -> Phosphate + Thymidine in the cytosol. 5'-nucleotidase (dTMP) (EC 3.1.3.89), encoded by WP_059375090.1.
- ATP + Thymidine -> ADP + DTMP + H+ in the cytosol. Thymidine kinase (ATP:thymidine) (EC 2.7.1.21), encoded by WP_059378473.1.
- ATP + DUMP <-> ADP + DUDP in the cytosol. Uridylate kinase (dUMP) (EC 2.7.4.9), encoded by WP_059375317.1 or WP_059376777.1 or WP_059379032.1.
- ATP + H+ + Nicotinate D-ribonucleotide <-> Deamino-NAD+ + Diphosphate in the cytosol. Nicotinate-nucleotide adenylyltransferase (EC 2.7.7.18), no gene assigned.
- DCMP + H2O -> Deoxycytidine + Phosphate in the cytosol. 5'-nucleotidase (dCMP) (EC 3.1.3.89), no gene assigned.
- CMP + H2O -> Cytidine + Phosphate in the cytosol. 5'-nucleotidase (CMP) (EC 3.1.3.91), encoded by WP_059375440.1.
- ATP + Cytidine -> ADP + CMP + H+ in the cytosol. ATP:cytidine 5'-phosphotransferase (EC 2.7.1.48), encoded by WP_059376216.1.
- Cytidine + GTP -> CMP + GDP + H+ in the cytosol. Cytidine kinase (GTP) (EC 2.7.1.48), encoded by WP_059376216.1.
- AMP + H2O -> Adenosine + Phosphate in the cytosol. 5'-nucleotidase (AMP) (EC 3.1.3.5), encoded by WP_059375440.1.
- Adenosine + ATP -> ADP + AMP + H+ in the cytosol. Adenosine kinase (EC 2.7.1.74), encoded by WP_059375748.1 or WP_059377875.1.
- H2O + ITP -> H+ + IDP + Phosphate in the cytosol. Nucleoside-triphosphatase (ITP) (EC 3.6.1.5), encoded by WP_059377496.1.
- GTP + H2O -> GDP + H+ + Phosphate in the cytosol. Nucleoside-triphosphatase (GTP) (EC 3.6.5.6), encoded by WP_059377496.1.
- CTP + H2O -> CDP + H+ + Phosphate in the cytosol. Nucleoside-triphosphatase (CTP) (EC 3.6.1.5), encoded by WP_059377496.1.
- Deoxyadenosine + Phosphate <-> 2-Deoxy-D-ribose 1-phosphate + Adenine in the cytosol. Purine-nucleoside phosphorylase (Deoxyadenosine) (EC 2.4.2.1), no gene assigned.
- Adenine + H+ + H2O -> Hypoxanthine + Ammonium in the cytosol. Adenine deaminase (EC 3.5.4.2), encoded by WP_059375609.1.
- Hypoxanthine + 5-Phospho-alpha-D-ribose 1-diphosphate -> IMP + Diphosphate in the cytosol. Hypoxanthine phosphoribosyltransferase (Hypoxanthine) (EC 2.4.2.8), encoded by WP_059378547.1.
- H2O + IMP -> Inosine + Phosphate in the cytosol. 5'-nucleotidase (IMP) (EC 3.1.3.5), encoded by WP_059375440.1.
- ATP + Inosine -> ADP + H+ + IMP in the cytosol. Insosine kinase (EC 2.7.1.73), no gene assigned.
- Adenine + 5-Phospho-alpha-D-ribose 1-diphosphate -> AMP + Diphosphate in the cytosol. Adenine phosphoribosyltransferase (EC 2.4.2.8), encoded by WP_059376046.1 or WP_059377337.1.
- ADP + Reduced thioredoxin -> DADP + H2O + Oxidized thioredoxin in the cytosol. Ribonucleoside-diphosphate reductase (ADP) (EC 1.17.4.1), encoded by WP_059378464.1.
- GDP + Reduced thioredoxin -> DGDP + H2O + Oxidized thioredoxin in the cytosol. Ribonucleoside-diphosphate reductase (GDP) (EC 1.17.4.1), encoded by WP_059378464.1 or (WP_059378073.1 and WP_059378077.1).
- Reduced thioredoxin + UDP -> DUDP + H2O + Oxidized thioredoxin in the cytosol. Ribonucleoside-diphosphate reductase (UDP) (EC 1.17.4.1), encoded by WP_059378464.1.
- ATP + Reduced thioredoxin -> DATP + H2O + Oxidized thioredoxin in the cytosol. Ribonucleoside triphosphate reductase  ATP (EC 1.17.4.2), encoded by WP_059376311.1.
- GTP + Reduced thioredoxin -> DGTP + H2O + Oxidized thioredoxin in the cytosol. Ribonucleoside triphosphate reductase  GTP (EC 1.17.4.2), encoded by WP_059376311.1.
- CTP + Reduced thioredoxin -> DCTP + H2O + Oxidized thioredoxin in the cytosol. Ribonucleoside triphosphate reductase  CTP (EC 1.17.4.2), encoded by WP_059376311.1.
- 5-Phospho-alpha-D-ribose 1-diphosphate + Xanthine -> Diphosphate + Xanthosine 5'-phosphate in the cytosol. Xanthine phosphoribosyltransferase (EC 2.4.2.8), encoded by WP_059378047.1.

Genes: WP_074717660.1, WP_059375609.1, WP_059377875.1, WP_059375748.1, WP_059376046.1, WP_059377337.1, WP_059379024.1, WP_059376216.1, WP_059376777.1, WP_059375191.1, WP_059378238.1, WP_059378625.1, WP_059379032.1, WP_059378473.1, WP_059378640.1, WP_059378547.1, WP_059375090.1, WP_059375440.1, WP_059377496.1, WP_059377653.1, WP_059378464.1, WP_059378073.1, WP_059378077.1, WP_059376311.1, WP_059376400.1, WP_059375317.1, WP_059377032.1, WP_059377249.1, WP_059378047.1

Subsystem: Nucleotide Salvage Pathway